Path2Models BMID000000140559: Biosynthesis of ansamycins
Organism: Gordonia bronchialis (strain ATCC 25592 / DSM 43247 / JCM 3198 / NCTC 10667)
1 reaction and 1 gene.
The model assigns no subsystems; reactions are grouped by the KEGG pathway of their KEGG reaction, so a group may be only a fragment of its pathway. Arrows are two-way because the pipeline did not curate directions.

1. sedoheptulose-7-phosphate:D-glyceraldehyde-3-phosphate glycolaldehydetransferase, EC 2.2.1.-, 2.2.1.1
   sedoheptulose 7-phosphate(2-) + 1-deoxy-1-imino-D-erythrose 4-phosphate ⇌ 3-amino-3-deoxy-D-fructose 6-phosphate + D-ribose 5-phosphate  (intracellular)
   Genes: Gbro_2374